Glycine, serine, alanine, and threonine metabolism in Acinetobacter baumannii ABNIH18
Subsystem of AGORA2 Acinetobacter baumannii ABNIH18, a genome-scale metabolic model of Acinetobacter baumannii ABNIH18, version 2.01. It holds 20 reactions and 27 genes.

1. Aminoacetone:Oxygen Oxidoreductase (Deaminating) (Flavin-Containing) (AACTOOR), EC 1.4.3.21, 1.4.3.4, 1.4.3.6
   ammonioacetone + H2O + O2 => Hydrogen peroxide + methylglyoxal + Ammonium  (cytosol)
   Genes: ABNIH18_RS26905

2. aspartate kinase, irreversible (ASPKi)
   L-aspartate + ATP => 4-Phospho-L-aspartate + ADP  (cytosol)
   Genes: 1094482.3.1611.peg

3. aspartate-semialdehyde dehydrogenase (ASAD), EC 1.2.1.11
   L-Aspartate 4-semialdehyde + NADP+ + phosphate <=> 4-Phospho-L-aspartate + H+ + NADPH  (cytosol)
   Genes: 1094482.3.1656_2.peg

4. choline dehydrogenase (CHOLD), EC 1.1.1.-, 1.1.1.1
   Choline + NAD+ => betaine aldehyde + H+ + NADH  (cytosol)
   Genes: ABNIH18_RS21705

5. betaine-aldehyde dehydrogenase (BETALDHx), EC 1.2.1.8
   betaine aldehyde + H2O + NAD+ => glycine betaine + 2 H+ + NADH  (cytosol)
   Genes: ABNIH18_RS21700

6. betaine-aldehyde dehydrogenase (BETALDHy), EC 1.2.1.8
   betaine aldehyde + H2O + NADP+ => glycine betaine + 2 H+ + NADPH  (cytosol)
   Genes: ABNIH18_RS21700

7. glycerate dehydrogenase (GLYD), EC 1.1.1.29
   H+ + 3-hydroxypyruvate + NADH <=> D-glycerate + NAD+  (cytosol)
   Genes: ABNIH18_RS21225

8. Glycerate dehydrogenase (NADP) (GLYDy), EC 1.1.1.79, 1.1.1.81
   H+ + 3-hydroxypyruvate + NADPH <=> D-glycerate + NADP+  (cytosol)
   Genes: ABNIH18_RS21225

9. homoserine dehydrogenase (NADH) (HSDx), EC 1.1.1.3
   L-homoserine + NAD+ <=> L-Aspartate 4-semialdehyde + H+ + NADH  (cytosol)
   Genes: 1094482.3.1537.peg or 1094482.3.2125.peg

10. homoserine dehydrogenase (NADPH) (HSDy), EC 1.1.1.3
   L-homoserine + NADP+ <=> L-Aspartate 4-semialdehyde + H+ + NADPH  (cytosol)
   Genes: 1094482.3.1537.peg or 1094482.3.2125.peg

11. homoserine kinase (HSK), EC 2.7.1.39
   ATP + L-homoserine => ADP + H+ + O-phosphonato-L-homoserine(2-)  (cytosol)
   Genes: 1094482.3.437_6.peg or 1094482.3.970_6.peg

12. Threonine Synthase (THRS), EC 4.2.3.1
   H2O + O-phosphonato-L-homoserine(2-) => phosphate + L-threonine  (cytosol)
   Genes: 1094482.3.1538.peg

13. L-Threonine Deaminase (THRD_L), EC 4.3.1.19
   L-threonine => 2-Oxobutanoate + Ammonium  (cytosol)
   Genes: 1094482.3.2084_1.peg or 1094482.3.3705_2.peg or 1094482.3.3706_2.peg or 1094482.3.891_2.peg

14. 3-Phospho-D-glycerateNAD+ 2-oxidoreductase (PGCDr), EC 1.1.1.95
   3-Phospho-D-glycerate + NAD+ <=> 3-phosphonatooxypyruvate(3-) + H+ + NADH  (cytosol)
   Genes: 1094482.3.3168.peg

15. Phosphoserine Transaminase (PSERT), EC 2.6.1.52
   3-phosphonatooxypyruvate(3-) + L-glutamate => 2-Oxoglutarate + O-Phospho-L-serine  (cytosol)
   Genes: 1094482.3.1817_2.peg

16. Phosphoserine Phosphatase (L-Serine) (PSP_L), EC 3.1.3.3
   H2O + O-Phospho-L-serine => phosphate + L-serine  (cytosol)
   Genes: 1094482.3.1673_4.peg or 1094482.3.1705_4.peg or 1094482.3.613_4.peg or 1094482.3.868_4.peg

17. Glycine Hydroxymethyltransferase, Reversible (GHMT2r), EC 2.1.2.1
   L-serine + 5,6,7,8-Tetrahydrofolate <=> Glycine + H2O + 5,10-Methylenetetrahydrofolate  (cytosol)
   Genes: 1094482.3.35.peg

18. glycine-cleavage complex (GCCa), EC 1.4.4.2
   Glycine + H+ + Lipoylprotein => S-Aminomethyldihydrolipoylprotein + CO2  (cytosol)
   Genes: ABNIH18_RS32055 or ABNIH18_RS39025 or ABNIH18_RS39415

19. glycine cleavage complex (GCCb), EC 2.1.2.10
   S-Aminomethyldihydrolipoylprotein + 5,6,7,8-Tetrahydrofolate => Dihydrolipolprotein + 5,10-Methylenetetrahydrofolate + Ammonium  (cytosol)
   Genes: unknown gene and ABNIH18_RS24285

20. glycine-cleavage complex (GCCc), EC 1.8.1.4
   Dihydrolipolprotein + NAD+ => H+ + Lipoylprotein + NADH  (cytosol)
   Genes: ABNIH18_RS38580 or ((ABNIH18_RS32055 or ABNIH18_RS39415 or ABNIH18_RS39025) and ABNIH18_RS24285) or (unknown gene and ABNIH18_RS24285 and unknown gene)

Genes: ABNIH18_RS26905, 1094482.3.1656_2.peg, 1094482.3.1611.peg, ABNIH18_RS21700, ABNIH18_RS21705, ABNIH18_RS32055, ABNIH18_RS39025, ABNIH18_RS39415, ABNIH18_RS24285, ABNIH18_RS38580, 1094482.3.35.peg, ABNIH18_RS21225, 1094482.3.1537.peg, 1094482.3.2125.peg, 1094482.3.437_6.peg, 1094482.3.970_6.peg, 1094482.3.3168.peg, 1094482.3.1817_2.peg, 1094482.3.1673_4.peg, 1094482.3.1705_4.peg, 1094482.3.613_4.peg, 1094482.3.868_4.peg, 1094482.3.2084_1.peg, 1094482.3.3705_2.peg, 1094482.3.3706_2.peg, 1094482.3.891_2.peg, 1094482.3.1538.peg